Cardiolipin Biosynthesis CL(14:0/i-19:0/i-21:0/i-21:0) (SMP0278576)

Organism: Mus musculus
Category: Metabolite Pathway / Metabolic

Summary
Cardiolipin (CL) is an important component of the inner mitochondrial membrane where it constitutes about 20% of the total lipid composition. It is essential for the optimal function of numerous enzymes that are involved in mitochondrial energy metabolism (Wikipedia). Cardiolipin biosynthesis occurs mainly in the mitochondria, but there also exists an alternative synthesis route for CDP-diacylglycerol that takes place in the endoplasmic reticulum. This second route may supplement this pathway. All membrane-localized enzymes are coloured dark green in the image. First, dihydroxyacetone phosphate (or glycerone phosphate) from glycolysis is used by the cytosolic enzyme glycerol-3-phosphate dehydrogenase [NAD(+)] to synthesize sn-glycerol 3-phosphate. Second, the mitochondrial outer membrane enzyme glycerol-3-phosphate acyltransferase esterifies an acyl-group to the sn-1 position of sn-glycerol 3-phosphate to form 1-acyl-sn-glycerol 3-phosphate (lysophosphatidic acid or LPA). Third, the enzyme 1-acyl-sn-glycerol-3-phosphate acyltransferase converts LPA into phosphatidic acid (PA or 1,2-diacyl-sn-glycerol 3-phosphate) by esterifying an acyl-group to the sn-2 position of the glycerol backbone. PA is then transferred to the inner mitochondrial membrane to continue cardiolipin synthesis. Fourth, magnesium-dependent phosphatidate cytidylyltransferase catalyzes the conversion of PA into CDP-diacylglycerol. Fifth, CDP-diacylglycerol--glycerol-3-phosphate 3-phosphatidyltransferase synthesizes phosphatidylglycerophosphate (PGP). Sixth, phosphatidylglycerophosphatase and protein-tyrosine phosphatase dephosphorylates PGP to form phosphatidylglycerol (PG). Last, cardiolipin synthase catalyzes the synthesis of cardiolipin by transferring a phosphatidyl group from a second CDP-diacylglycerol to PG. It requires a divalent metal cation cofactor.

Proteins
Glycerol-3-phosphate dehydrogenase [NAD(+)], cytoplasmic (Gpd1, P13707); Glycerol-3-phosphate dehydrogenase [NAD(+)], cytoplasmic (Gpd1, Q5DTS5); 1-Acyl-sn-glycerol-3-phosphate acyltransferase epsilon (Agpat5, Q9D1E8); 1-acyl-sn-glycerol-3-phosphate acyltransferase epsilon (Agpat5, Q8CGN6); Phosphatidate cytidylyltransferase 2 (Cds2, Q99L43); Phosphatidate cytidylyltransferase 2 (Cds2, Q6NSU1); CDP-diacylglycerol--glycerol-3-phosphate 3-phosphatidyltransferase, mitochondrial (Pgs1, Q8BHF7); CDP-diacylglycerol--glycerol-3-phosphate 3-phosphatidyltransferase, mitochondrial (Pgs1, Q8R4R7); Phosphatidylglycerophosphatase and protein-tyrosine phosphatase 1 (Ptpmt1, Q66GT5); Phosphatidylglycerophosphatase and protein-tyrosine phosphatase 1 (Ptpmt1, Q9D622); Glycerol-3-phosphate acyltransferase; Cardiolipin synthase

Genes in the diagram
Gpam, Crls1

Metabolites
CDP-DG(i-21:0/i-21:0); Coenzyme A; Cytidine monophosphate; Cytidine triphosphate; Dihydroxyacetone phosphate; Glycerol 3-phosphate; Hydrogen Ion; Isononadecanoyl-CoA; LysoPA(14:0/0:0); NAD; NADH; PG(16:0/16:0); PGP(14:0/i-19:0); Phosphate; Pyrophosphate; Tetradecanoyl-CoA ; Water

Reactions among these elements
1. Dihydroxyacetone phosphate + NADH => Glycerol 3-phosphate + NAD; catalyst: Glycerol-3-phosphate dehydrogenase [NAD(+)], cytoplasmic (Gpd1)
2. Tetradecanoyl-CoA  + Glycerol 3-phosphate => Coenzyme A + LysoPA(14:0/0:0); catalyst: Glycerol-3-phosphate acyltransferase (Gpam), glycerol-3-phosphate acyltransferase

References
PMID 3027100, PMID 3755721, PMID 3015943, PMID 1721057, PMID 16682971, PMID 16141072